# Cardiolipin Biosynthesis CL(16:0/i-20:0/i-20:0/i-20:0) (SMP0209182)

Organism: Homo sapiens
Category: Metabolic

## Reactions among these elements
1. Dihydroxyacetone phosphate + NADH => Glycerol 3-phosphate + NAD; catalysed by Glycerol-3-phosphate dehydrogenase [NAD(+)], cytoplasmic (GPD1)

## Proteins
Glycerol-3-phosphate dehydrogenase [NAD(+)], cytoplasmic (GPD1, P21695); 1-Acyl-sn-glycerol-3-phosphate acyltransferase epsilon (AGPAT5, Q9NUQ2); Phosphatidate cytidylyltransferase 2 (CDS2, O95674); CDP-diacylglycerol--glycerol-3-phosphate 3-phosphatidyltransferase, mitochondrial (PGS1, Q32NB8); Phosphatidylglycerophosphatase and protein-tyrosine phosphatase 1 (PTPMT1, Q8WUK0); Cardiolipin synthase (CRLS1, Q9UJA2); Glycerol-3-phosphate acyltransferase

## Genes in the diagram
GPAM

## Metabolites
CDP-DG(i-20:0/i-20:0); Coenzyme A; Cytidine monophosphate; Cytidine triphosphate; Dihydroxyacetone phosphate; Glycerol 3-phosphate; Hydrogen Ion; Isoeicosanoyl-CoA; LysoPA(16:0/0:0); NAD; NADH; PG(16:0/16:0); Phosphate; Pyrophosphate; Water

## Summary
Cardiolipin (CL) is an important component of the inner mitochondrial membrane where it constitutes about 20% of the total lipid composition. It is essential for the optimal function of numerous enzymes that are involved in mitochondrial energy metabolism (Wikipedia). Cardiolipin biosynthesis occurs mainly in the mitochondria, but there also exists an alternative synthesis route for CDP-diacylglycerol that takes place in the endoplasmic reticulum. This second route may supplement this pathway. All membrane-localized enzymes are coloured dark green in the image. First, dihydroxyacetone phosphate (or glycerone phosphate) from glycolysis is used by the cytosolic enzyme glycerol-3-phosphate dehydrogenase [NAD(+)] to synthesize sn-glycerol 3-phosphate. Second, the mitochondrial outer membrane enzyme glycerol-3-phosphate acyltransferase esterifies an acyl-group to the sn-1 position of sn-glycerol 3-phosphate to form 1-acyl-sn-glycerol 3-phosphate (lysophosphatidic acid or LPA). Third, the enzyme 1-acyl-sn-glycerol-3-phosphate acyltransferase converts LPA into phosphatidic acid (PA or 1,2-diacyl-sn-glycerol 3-phosphate) by esterifying an acyl-group to the sn-2 position of the glycerol backbone. PA is then transferred to the inner mitochondrial membrane to continue cardiolipin synthesis. Fourth, magnesium-dependent phosphatidate cytidylyltransferase catalyzes the conversion of PA into CDP-diacylglycerol. Fifth, CDP-diacylglycerol--glycerol-3-phosphate 3-phosphatidyltransferase synthesizes phosphatidylglycerophosphate (PGP). Sixth, phosphatidylglycerophosphatase and protein-tyrosine phosphatase dephosphorylates PGP to form phosphatidylglycerol (PG). Last, cardiolipin synthase catalyzes the synthesis of cardiolipin by transferring a phosphatidyl group from a second CDP-diacylglycerol to PG. It requires a divalent metal cation cofactor.

## References
PMID 16678169, PMID 21173190, PMID 22409430, PMID 18238778, PMID 16460752, PMID 24549054, PMID 7772607, PMID 14702039, PMID 17974005